Lreu_LR3 (Lactobacillus_reuteri_MM41A_GEM): Nucleotide Salvage Pathway
Organism: Limosilactobacillus reuteri
89 reactions and 74 genes.
The model file names no subsystems; reactions are grouped by the subsystem or pathway that their identifiers have in BiGG, VMH, KEGG or MetaCyc, so a group may be only a fragment of its pathway.

1. Adenylate kinase, EC 2.7.4.3
   AMP + ATP <=> 2 ADP  (cytosol)
   Genes: DKZ29_01200

2. Adentylate kinase (GTP), EC 2.7.4.10, 2.7.4.4
   AMP + GTP <=> ADP + GDP  (cytosol)
   Genes: DKZ29_01200

3. Adentylate kinase (ITP)
   AMP + ITP <=> ADP + IDP  (cytosol)
   Genes: DKZ29_01200

4. ADPribose diphosphatase, EC 3.6.1.13
   ADPribose + H2O => AMP + 2 H+ + Alpha-D-Ribose 5-phosphate  (cytosol)
   Genes: (DKZ29_00125 or LLMG_RS10755_missing) or (lp_1790_missing or lp_2762_missing or DKZ29_00125)

5. Ap4A synthetase, EC 2.7.7.-
   2 ATP + H+ => P1,P4-Bis(5'-adenosyl) tetraphosphate + Diphosphate  (cytosol)
   Genes: DKZ29_07540

6. bis(5'-nucleosyl)-tetraphosphatase, EC 3.6.1.41
   P1,P4-Bis(5'-adenosyl) tetraphosphate + H2O => 2 ADP + 2 H+  (cytosol)
   Genes: DKZ29_11580

7. Cytosine deaminase, EC 3.5.4.1
   Cytosine + H2O + H+ => Ammonium + Uracil  (cytosol)
   Genes: DKZ29_02695 or DKZ29_07605

8. Dihydrouracil dehydrogenase (NAD), EC 1.3.1.1
   5,6-dihydrouracil + NAD+ <=> H+ + NADH + Uracil  (cytosol)
   Genes: DKZ29_08655 and DKZ29_08660

9. Deoxyuridine phosphorylase, EC 2.4.2.1, 2.4.2.2, 2.4.2.3, 2.4.2.4
   Deoxyuridine + Phosphate <=> 2-Deoxy-D-ribose 1-phosphate + Uracil  (cytosol)
   Genes: DKZ29_05120 or DKZ29_05125

10. Purine-nucleoside phosphorylase (Deoxyadenosine), EC 2.4.2.1
   Deoxyadenosine + Phosphate <=> 2-Deoxy-D-ribose 1-phosphate + Adenine  (cytosol)
   Genes: DKZ29_05125

11. Purine-nucleoside phosphorylase (Deoxyguanosine), EC 2.4.2.1, 2.4.2.4
   Deoxyguanosine + Phosphate <=> 2-Deoxy-D-ribose 1-phosphate + Guanine  (cytosol)
   Genes: b2407_missing or DKZ29_05125

12. Purine-nucleoside phosphorylase (Deoxyinosine), EC 2.4.2.1, 2.4.2.4
   Deoxyinosine + Phosphate <=> 2-Deoxy-D-ribose 1-phosphate + Hypoxanthine  (cytosol)
   Genes: DKZ29_05125 or b2407_missing

13. Thymidine phosphorylase, EC 2.4.2.2, 2.4.2.4
   Phosphate + Thymidine <=> 2-Deoxy-D-ribose 1-phosphate + Thymine  (cytosol)
   Genes: DKZ29_05120

14. Hypoxanthine phosphoribosyltransferase (Hypoxanthine), EC 2.4.2.8
   Hypoxanthine + 5-Phospho-alpha-D-ribose 1-diphosphate => IMP + Diphosphate  (cytosol)
   Genes: (LLMG_RS05050_missing or DKZ29_07560) or (b0238_missing or DKZ29_08730)

15. 5'-nucleotidase (IMP), EC 3.1.3.5, 3.1.3.99
   H2O + IMP => Inosine + Phosphate  (cytosol)
   Genes: DKZ29_10925

16. Inosine hydrolase, EC 3.2.2.1, 3.2.2.2, 3.2.2.8
   H2O + Inosine => Hypoxanthine + D-Ribose  (cytosol)
   Genes: DKZ29_11475 or lp_2825_missing or DKZ29_09725

17. Purine-nucleoside phosphorylase (Inosine), EC 2.4.2.1, 2.4.2.15
   Inosine + Phosphate <=> Hypoxanthine + Alpha-D-Ribose 1-phosphate  (cytosol)
   Genes: b2407_missing or DKZ29_05125

18. Purine-nucleoside phosphorylase (Adenosine), EC 2.4.2.1
   Adenosine + Phosphate <=> Adenine + Alpha-D-Ribose 1-phosphate  (cytosol)
   Genes: DKZ29_05125

19. Adenine phosphoribosyltransferase, EC 2.4.2.7, 2.4.2.8
   Adenine + 5-Phospho-alpha-D-ribose 1-diphosphate => AMP + Diphosphate  (cytosol)
   Genes: DKZ29_00425 or (DKZ29_07560 or DKZ29_08730)

20. Purine-nucleoside phosphorylase (Guanosine), EC 2.4.2.1, 2.4.2.15
   Guanosine + Phosphate <=> Guanine + Alpha-D-Ribose 1-phosphate  (cytosol)
   Genes: b2407_missing or DKZ29_05125

21. Guanine phosphoribosyltransferase, EC 2.4.2.22, 2.4.2.7, 2.4.2.8
   Guanine + 5-Phospho-alpha-D-ribose 1-diphosphate => GMP + Diphosphate  (cytosol)
   Genes: (LLMG_RS05050_missing or DKZ29_07560) or (DKZ29_08730 or b0238_missing)

22. Guanylate kinase (GMP:ATP), EC 2.7.4.8
   ATP + GMP <=> ADP + GDP  (cytosol)
   Genes: DKZ29_03570 or DKZ29_09195

23. 5'-nucleotidase (GMP), EC 3.1.3.5
   GMP + H2O => Guanosine + Phosphate  (cytosol)
   Genes: (b2361_missing or b2744_missing or b3399_missing or DKZ29_10710) or DKZ29_10925

24. Purine-nucleoside phosphorylase (Xanthosine), EC 2.4.2.-, 2.4.2.1
   Phosphate + Xanthosine <=> Alpha-D-Ribose 1-phosphate + Xanthine  (cytosol)
   Genes: DKZ29_05125

25. pyrimidine-nucleoside phosphorylase (uracil), EC 2.4.2.2, 2.4.2.3
   Phosphate + Uridine <=> Alpha-D-Ribose 1-phosphate + Uracil  (cytosol)
   Genes: DKZ29_05120

26. Uracil phosphoribosyltransferase, EC 2.4.2.9
   5-Phospho-alpha-D-ribose 1-diphosphate + Uracil => Diphosphate + UMP  (cytosol)
   Genes: DKZ29_06605

27. 5'-nucleotidase (UMP), EC 3.1.3.5
   H2O + UMP => Phosphate + Uridine  (cytosol)
   Genes: (b4374_missing or b2744_missing or DKZ29_10710) or DKZ29_10925

28. Uridine kinase  ATPUridine, EC 2.7.1.213, 2.7.1.48
   ATP + Uridine => ADP + H+ + UMP  (cytosol)
   Genes: DKZ29_01865

29. UMP kinase, EC 2.7.4.14, 2.7.4.22, 2.7.4.4
   ATP + UMP => ADP + UDP  (cytosol)
   Genes: DKZ29_00990 or DKZ29_00495

30. Uridine kinase (GTP:Uridine), EC 2.7.1.48
   GTP + Uridine => GDP + H+ + UMP  (cytosol)
   Genes: DKZ29_01865

31. Xanthine phosphoribosyltransferase, EC 2.4.2.22, 2.4.2.8
   5-Phospho-alpha-D-ribose 1-diphosphate + Xanthine => Diphosphate + Xanthosine 5'-phosphate  (cytosol)
   Genes: DKZ29_01275

32. 5'-nucleotidase (XMP), EC 3.1.3.5
   H2O + Xanthosine 5'-phosphate => Phosphate + Xanthosine  (cytosol)
   Genes: DKZ29_10925

33. Xanthosine hydrolase, EC 3.2.2.1
   H2O + Xanthosine => D-Ribose + Xanthine  (cytosol)
   Genes: DKZ29_11475 or lp_2825_missing or DKZ29_09725

34. Cytidylate kinase (CMP), EC 2.7.4.14, 2.7.4.25
   ATP + CMP <=> ADP + CDP  (cytosol)
   Genes: DKZ29_00990

35. Nucleoside-diphosphate kinase (ATP:CDP), EC 2.7.4.6
   ATP + CDP <=> ADP + CTP  (cytosol)
   Genes: DKZ29_09625 or (DKZ29_04805 or DKZ29_01200)

36. Nucleoside-triphosphatase (CTP), EC 3.6.1.15, 3.6.1.5
   CTP + H2O => CDP + H+ + Phosphate  (cytosol)
   Genes: DKZ29_03610

37. Ribonucleoside-diphosphate reductase (CDP), EC 1.17.4.1
   CDP + Reduced thioredoxin => DCDP + H2O + Oxidized thioredoxin  (cytosol)
   Genes: DKZ29_02685 and DKZ29_02680

38. Cytidylate kinase (dCMP), EC 2.7.4.13, 2.7.4.14, 2.7.4.25
   ATP + DCMP <=> ADP + DCDP  (cytosol)
   Genes: DKZ29_00990

39. Nucleoside-diphosphate kinase (ATP:dCDP), EC 2.7.4.6
   ATP + DCDP <=> ADP + DCTP  (cytosol)
   Genes: DKZ29_01200 or DKZ29_04805

40. Ribonucleoside-diphosphate reductase (CDP) (glutaredoxin)
   CDP + Glutaredoxin (reduced) => DCDP + Glutaredoxin (oxidized) + H2O  (cytosol)
   Genes: (DKZ29_02680 and DKZ29_02685 and b1064_missing) or (b0849_missing and DKZ29_02680 and DKZ29_02685) or (DKZ29_02680 and DKZ29_02685 and b3610_missing) or (DKZ29_02680 and DKZ29_02685 and b1654_missing)

41. Ribonucleoside triphosphate reductase  CTP, EC 1.17.4.2
   CTP + Reduced thioredoxin => DCTP + H2O + Oxidized thioredoxin  (cytosol)
   Genes: ((LLMG_RS07755_missing or DKZ29_08695) or (DKZ29_05505 or DKZ29_08695)) or (DKZ29_08695 or DKZ29_09590 or DKZ29_05505)

42. Ribonucleoside-triphosphate reductase (CTP) (flavodoxin)
   CTP + 2 Flavodoxin reduced + 2 H+ => DCTP + 2 Flavodoxin semi oxidized + H2O  (cytosol)
   Genes: (b2895_missing and DKZ29_08695) or (DKZ29_08695 and b3924_missing and b0684_missing and DKZ29_08690) or (DKZ29_08695 and b3924_missing and b2895_missing and DKZ29_08690) or (b0684_missing and DKZ29_08695)

43. Deoxyadenylate kinase, EC 2.7.4.11, 2.7.4.13, 2.7.4.3
   ATP + DAMP <=> ADP + DADP  (cytosol)
   Genes: DKZ29_01200

44. Nucleoside-diphosphate kinase (ATP:dADP), EC 2.7.4.6
   ATP + DADP <=> ADP + DATP  (cytosol)
   Genes: DKZ29_01200 or DKZ29_04805

45. Deoxyguanylate kinase (dGMP:ATP), EC 2.7.4.12, 2.7.4.13, 2.7.4.8
   ATP + DGMP <=> ADP + DGDP  (cytosol)
   Genes: DKZ29_03570

46. Nucleoside-diphosphate kinase (ATP:dGDP), EC 2.7.4.6
   ATP + DGDP <=> ADP + DGTP  (cytosol)
   Genes: DKZ29_01200 or DKZ29_04805

47. Malonic semialdehyde reductase, EC 1.1.1.-, 1.1.1.298
   H+ + Malonate semialdehyde + NADPH => 3-Hydroxypropanoate + NADP+  (cytosol)
   Genes: b1008_missing or DKZ29_00415

48. Nucleoside-diphosphate kinase (ATP:GDP), EC 2.7.4.6
   ATP + GDP <=> ADP + GTP  (cytosol)
   Genes: DKZ29_09625 or (DKZ29_01200 or DKZ29_04805)

49. Nucleoside-diphosphate kinase (ATP:UDP), EC 2.7.4.6
   ATP + UDP <=> ADP + UTP  (cytosol)
   Genes: DKZ29_01200 or DKZ29_04805

50. Ribonucleoside triphosphate reductase  UTP, EC 1.17.4.2
   Reduced thioredoxin + UTP => DUTP + H2O + Oxidized thioredoxin  (cytosol)
   Genes: ((LLMG_RS07755_missing or DKZ29_08695) or (DKZ29_05505 or DKZ29_08695)) or (DKZ29_08695 or DKZ29_09590 or DKZ29_05505)

51. DUTP diphosphatase, EC 3.6.1.-, 3.6.1.23, 3.6.1.9
   DUTP + H2O => DUMP + H+ + Diphosphate  (cytosol)
   Genes: LLMG_RS04195_missing or DKZ29_02560

52. 5'-nucleotidase (dUMP), EC 3.1.3.5, 3.1.3.89
   DUMP + H2O => Deoxyuridine + Phosphate  (cytosol)
   Genes: DKZ29_10925

53. Deoxyuridine kinase (ATP:Deoxyuridine), EC 2.7.1.145, 2.7.1.21
   ATP + Deoxyuridine => ADP + DUMP + H+  (cytosol)
   Genes: DKZ29_06580

54. Thymidylate synthase, EC 2.1.1.45
   DUMP + 5,10-Methylenetetrahydrofolate => 7,8-Dihydrofolate + DTMP  (cytosol)
   Genes: DKZ29_01025

55. DTMP kinase, EC 2.7.4.12, 2.7.4.13, 2.7.4.9
   ATP + DTMP <=> ADP + DTDP  (cytosol)
   Genes: DKZ29_02725

56. Nucleoside-diphosphate kinase (ATP:dTDP), EC 2.7.4.6
   ATP + DTDP <=> ADP + DTTP  (cytosol)
   Genes: DKZ29_01200 or DKZ29_04805

57. 5'-nucleotidase (dTMP), EC 3.1.3.35, 3.1.3.5, 3.1.3.89
   DTMP + H2O => Phosphate + Thymidine  (cytosol)
   Genes: DKZ29_10925

58. Thymidine kinase (ATP:thymidine), EC 2.7.1.145, 2.7.1.21
   ATP + Thymidine => ADP + DTMP + H+  (cytosol)
   Genes: DKZ29_06580

59. Uridylate kinase (dUMP), EC 2.7.4.13, 2.7.4.4, 2.7.4.9
   ATP + DUMP => ADP + DUDP  (cytosol)
   Genes: DKZ29_00495 or DKZ29_00990

60. Nucleoside-diphosphate kinase (ATP:dUDP), EC 2.7.4.6
   ATP + DUDP <=> ADP + DUTP  (cytosol)
   Genes: DKZ29_01200 or DKZ29_04805

61. Ribonucleoside-triphosphate reductase (UTP) (flavodoxin)
   2 Flavodoxin reduced + 2 H+ + UTP => DUTP + 2 Flavodoxin semi oxidized + H2O  (cytosol)
   Genes: (b0684_missing and DKZ29_08695) or (DKZ29_08695 and b3924_missing and b0684_missing and DKZ29_08690) or (DKZ29_08695 and b3924_missing and b2895_missing and DKZ29_08690) or (b2895_missing and DKZ29_08695)

62. Nicotinate-nucleotide adenylyltransferase, EC 2.7.7.1, 2.7.7.18
   ATP + H+ + Nicotinate D-ribonucleotide => Deamino-NAD+ + Diphosphate  (cytosol)
   Genes: LLMG_RS01240_missing or DKZ29_01965

63. 5'-nucleotidase (dCMP), EC 3.1.3.5, 3.1.3.89
   DCMP + H2O => Deoxycytidine + Phosphate  (cytosol)
   Genes: DKZ29_10925

64. deoxycytidine deaminase, EC 3.5.4.5
   Deoxycytidine + H2O + H+ => Deoxyuridine + Ammonium  (cytosol)
   Genes: DKZ29_00340

65. 5'-nucleotidase (CMP), EC 3.1.3.5, 3.1.3.91
   CMP + H2O => Cytidine + Phosphate  (cytosol)
   Genes: (b2744_missing or DKZ29_10710) or DKZ29_10925

66. cytidine deaminase, EC 3.5.4.5
   Cytidine + H2O + H+ => Ammonium + Uridine  (cytosol)
   Genes: DKZ29_00340

67. ATP:cytidine 5'-phosphotransferase, EC 2.7.1.213, 2.7.1.48
   ATP + Cytidine => ADP + CMP + H+  (cytosol)
   Genes: DKZ29_01865

68. Cytidine kinase (GTP), EC 2.7.1.213, 2.7.1.48
   Cytidine + GTP => CMP + GDP + H+  (cytosol)
   Genes: DKZ29_01865

69. 5'-nucleotidase (dAMP), EC 3.1.3.5, 3.1.3.89
   DAMP + H2O => Deoxyadenosine + Phosphate  (cytosol)
   Genes: DKZ29_10925

70. Deoxyadenosine deaminase, EC 3.5.4.4
   Deoxyadenosine + H2O + H+ => Deoxyinosine + Ammonium  (cytosol)
   Genes: DKZ29_02695

71. 5'-nucleotidase (AMP), EC 3.1.3.5
   AMP + H2O => Adenosine + Phosphate  (cytosol)
   Genes: (b3399_missing or b2744_missing or b2361_missing or DKZ29_10710) or DKZ29_10925

72. Adenosine deaminase, EC 3.5.4.4
   Adenosine + H2O + H+ => Inosine + Ammonium  (cytosol)
   Genes: DKZ29_02695 or LLMG_RS01565_missing

73. Adenosine kinase, EC 2.7.1.20, 2.7.1.74
   Adenosine + ATP => ADP + AMP + H+  (cytosol)
   Genes: DKZ29_01200

74. 5'-nucleotidase (dGMP), EC 3.1.3.5, 3.1.3.89
   DGMP + H2O => Deoxyguanosine + Phosphate  (cytosol)
   Genes: DKZ29_10925

75. Nucleoside-triphosphatase (ITP), EC 3.6.1.-, 3.6.1.5
   H2O + ITP => H+ + IDP + Phosphate  (cytosol)
   Genes: DKZ29_03610 or b4394_missing

76. Nucleoside-triphosphatase (GTP), EC 3.6.1.15, 3.6.1.5, 3.6.5.1, 3.6.5.2, 3.6.5.3, 3.6.5.4, 3.6.5.5, 3.6.5.6
   GTP + H2O => GDP + H+ + Phosphate  (cytosol)
   Genes: b3590_missing or b2918_missing or b4352_missing or DKZ29_03610 or b2727_missing or b2173_missing or DKZ29_10625

77. Nucleoside triphosphate pyrophosphorylase (ditp), EC 3.6.1.-, 3.6.1.66
   DITP(4-) + H2O => DIMP + H+ + Diphosphate  (cytosol)
   Genes: DKZ29_04110

78. Nucleoside triphosphate pyrophosphorylase (xtp), EC 3.6.1.-, 3.6.1.66
   H2O + XTP => H+ + Diphosphate + Xanthosine 5'-phosphate  (cytosol)
   Genes: DKZ29_04110

79. Nucleoside triphosphate pyrophosphorylase (itp), EC 3.6.1.-, 3.6.1.8, 3.6.1.9
   H2O + ITP => H+ + IMP + Diphosphate  (cytosol)
   Genes: DKZ29_04110

80. Ribonucleoside-diphosphate reductase (ADP), EC 1.17.4.1
   ADP + Reduced thioredoxin => DADP + H2O + Oxidized thioredoxin  (cytosol)
   Genes: (DKZ29_02680 and DKZ29_02685 and DKZ29_04095) or (DKZ29_02680 and DKZ29_02685 and DKZ29_02050) or (DKZ29_02680 and DKZ29_02685 and DKZ29_03755)

81. Ribonucleoside-diphosphate reductase (ADP) (glutaredoxin)
   ADP + Glutaredoxin (reduced) => DADP + Glutaredoxin (oxidized) + H2O  (cytosol)
   Genes: (b0849_missing and DKZ29_02680 and DKZ29_02685) or (DKZ29_02680 and DKZ29_02685 and b1064_missing) or (DKZ29_02680 and DKZ29_02685 and b3610_missing) or (DKZ29_02680 and DKZ29_02685 and b1654_missing)

82. Ribonucleoside-diphosphate reductase (GDP), EC 1.17.4.1
   GDP + Reduced thioredoxin => DGDP + H2O + Oxidized thioredoxin  (cytosol)
   Genes: DKZ29_02685 and DKZ29_02680

83. Ribonucleoside-diphosphate reductase (GDP) (glutaredoxin)
   GDP + Glutaredoxin (reduced) => DGDP + Glutaredoxin (oxidized) + H2O  (cytosol)
   Genes: (DKZ29_02680 and DKZ29_02685 and b1654_missing) or (b0849_missing and DKZ29_02680 and DKZ29_02685) or (DKZ29_02680 and DKZ29_02685 and b1064_missing) or (DKZ29_02680 and DKZ29_02685 and b3610_missing)

84. Ribonucleoside-diphosphate reductase (UDP), EC 1.17.4.1
   Reduced thioredoxin + UDP => DUDP + H2O + Oxidized thioredoxin  (cytosol)
   Genes: (DKZ29_02680 and DKZ29_02685 and DKZ29_04095) or (DKZ29_02680 and DKZ29_02685 and DKZ29_02050) or (DKZ29_02680 and DKZ29_02685 and DKZ29_03755)

85. Ribonucleoside-diphosphate reductase (UDP) (glutaredoxin)
   Glutaredoxin (reduced) + UDP => DUDP + Glutaredoxin (oxidized) + H2O  (cytosol)
   Genes: (DKZ29_02680 and DKZ29_02685 and b1654_missing) or (b0849_missing and DKZ29_02680 and DKZ29_02685) or (DKZ29_02680 and DKZ29_02685 and b3610_missing) or (DKZ29_02680 and DKZ29_02685 and b1064_missing)

86. Ribonucleoside triphosphate reductase  ATP, EC 1.17.4.2
   ATP + Reduced thioredoxin => DATP + H2O + Oxidized thioredoxin  (cytosol)
   Genes: ((LLMG_RS07755_missing or DKZ29_08695) or (DKZ29_05505 or DKZ29_08695)) or (DKZ29_08695 or DKZ29_09590 or DKZ29_05505)

87. Ribonucleoside-triphosphate reductase (ATP) (flavodoxin)
   ATP + 2 Flavodoxin reduced + 2 H+ => DATP + 2 Flavodoxin semi oxidized + H2O  (cytosol)
   Genes: (b0684_missing and DKZ29_08695) or (DKZ29_08695 and b3924_missing and b0684_missing and DKZ29_08690) or (DKZ29_08695 and b3924_missing and b2895_missing and DKZ29_08690) or (b2895_missing and DKZ29_08695)

88. Ribonucleoside triphosphate reductase  GTP, EC 1.17.4.2
   GTP + Reduced thioredoxin => DGTP + H2O + Oxidized thioredoxin  (cytosol)
   Genes: ((LLMG_RS07755_missing or DKZ29_08695) or (DKZ29_05505 or DKZ29_08695)) or (DKZ29_08695 or DKZ29_09590 or DKZ29_05505)

89. Ribonucleoside-triphosphate reductase (GTP) (flavodoxin)
   2 Flavodoxin reduced + GTP + 2 H+ => DGTP + 2 Flavodoxin semi oxidized + H2O  (cytosol)
   Genes: (DKZ29_08695 and b3924_missing and b0684_missing and DKZ29_08690) or (DKZ29_08695 and b3924_missing and b2895_missing and DKZ29_08690) or (b2895_missing and DKZ29_08695) or (b0684_missing and DKZ29_08695)

Genes: DKZ29_02695, LLMG_RS01565_missing, DKZ29_01200, DKZ29_00125, LLMG_RS10755_missing, lp_1790_missing, lp_2762_missing, DKZ29_00425, DKZ29_07560, DKZ29_08730, DKZ29_11580, DKZ29_07540, DKZ29_07605, DKZ29_00340, DKZ29_01865, DKZ29_00990, DKZ29_03570, DKZ29_02725, DKZ29_08655, DKZ29_08660, DKZ29_06580, DKZ29_05120, DKZ29_05125, LLMG_RS04195_missing, DKZ29_02560, DKZ29_09195, LLMG_RS05050_missing, b0238_missing, DKZ29_11475, lp_2825_missing, DKZ29_09725, b1008_missing, DKZ29_00415, DKZ29_09625, DKZ29_04805, LLMG_RS01240_missing, DKZ29_01965, DKZ29_10925, b4374_missing, b2744_missing, DKZ29_10710, b3399_missing, b2361_missing, DKZ29_03610, b4394_missing, b3590_missing, b2918_missing, b4352_missing, b2727_missing, b2173_missing, DKZ29_10625, DKZ29_04110, b2407_missing, DKZ29_02680, DKZ29_02685, DKZ29_04095, DKZ29_02050, DKZ29_03755, b0849_missing, b1064_missing, b3610_missing, b1654_missing, LLMG_RS07755_missing, DKZ29_08695, DKZ29_05505, DKZ29_09590, b0684_missing, b3924_missing, DKZ29_08690, b2895_missing, DKZ29_01025, DKZ29_00495, DKZ29_06605, DKZ29_01275